Path2Models BMID000000142206: Streptomycin biosynthesis
Organism: Bacillus thuringiensis HD-789
7 reactions and 7 genes.
The model assigns no subsystems; reactions are grouped by the KEGG pathway of their KEGG reaction, so a group may be only a fragment of its pathway. Arrows are two-way because the pipeline did not curate directions.

reaction | equation | compartment | EC | gene rule | PMID
ATP:D-glucose 6-phosphotransferase | H(+) + beta-D-glucose 6-phosphate(2-) + ADP <=> ATP + D-glucopyranose | intracellular | 2.7.1.1, 2.7.1.2 | BTF1_19690 | -
1D-myo-Inositol 3-phosphate phosphohydrolase | H2O + 1D-myo-inositol 3-phosphate(2-) <=> myo-inositol + phosphate | intracellular | 3.1.3.25 | BTF1_18090 | -
dTDP-6-deoxy-L-talose:NADP+ 4-oxidoreductase | H(+) + dTDP-4-dehydro-6-deoxy-L-mannose(2-) + NADPH <=> NADP(+) + dTDP-6-deoxy-beta-L-mannose | intracellular | 1.1.1.133, 1.1.1.134 | BTF1_03825 | -
dTDP-4-dehydro-6-deoxy-D-glucose 3,5-epimerase | dTDP-4-dehydro-6-deoxy-L-mannose(2-) <=> dTDP-4-dehydro-6-deoxy-alpha-D-glucose | intracellular | 5.1.3.13 | BTF1_03815 | -
dTDPglucose 4,6-hydro-lyase | H2O + dTDP-4-dehydro-6-deoxy-alpha-D-glucose <=> dTDP-alpha-D-glucose | intracellular | 4.2.1.46 | BTF1_03820 | -
dTTP:alpha-D-glucose-1-phosphate thymidylyltransferase | H(+) + diphosphate(3-) + dTDP-alpha-D-glucose <=> H(+) + dTTP(3-) + alpha-D-glucose 1-phosphate(2-) | intracellular | 2.7.7.24, 2.7.7.33 | BTF1_03810 | -
alpha-D-Glucose 1-phosphate 1,6-phosphomutase | beta-D-glucose 6-phosphate(2-) <=> alpha-D-glucose 1-phosphate(2-) | intracellular | 5.4.2.2, 5.4.2.5 | BTF1_23125 | -

Genes: BTF1_19690, BTF1_18090, BTF1_03825, BTF1_03815, BTF1_03820, BTF1_03810, BTF1_23125